Arginine and proline metabolism in Blautia luti DSM 14534
Subsystem of AGORA2 Blautia luti DSM 14534, a genome-scale metabolic model of Blautia luti DSM 14534, version 2.01. It holds 18 reactions and 27 genes.

reaction | equation | compartment | EC | gene rule | PMID
5-deoxyadenosine nuclosidase | 5-Deoxyadenosine + H2O → 5-deoxyribose + Adenine | cytosol | - | - | -
acetylornithine transaminase | N(2)-acetyl-L-ornithine + 2-Oxoglutarate ⇌ 2-acetamido-5-oxopentanoate + L-glutamate | cytosol | 2.6.1.11 | Blautia_luti_DSM_14534.RAST.CDS.3195 | -
glutamate 5-kinase | ATP + L-glutamate → ADP + L-Glutamate 5-phosphate | cytosol | 2.7.2.11 | Blautia_luti_DSM_14534.RAST.CDS.2060 | -
Glutamate-5-semialdehyde dehydrogenase, reversible | L-Glutamate 5-phosphate + H+ + NADPH ⇌ L-Glutamate 5-semialdehyde + NADP+ + phosphate | cytosol | 1.2.1.41 | Blautia_luti_DSM_14534.RAST.CDS.2057 | -
ornithine transacetylase | N(2)-acetyl-L-ornithine + L-glutamate ⇌ N-acetyl-L-glutamate(2-) + Ornithine | cytosol | 2.3.1.35 | Blautia_luti_DSM_14534.RAST.CDS.3198 | -
acetylglutamate kinase | N-acetyl-L-glutamate(2-) + ATP → N-acetyl-L-gamma-glutamyl phosphate(3-) + ADP | cytosol | 2.7.2.8 | Blautia_luti_DSM_14534.RAST.CDS.3196 | -
allophanate hydrolase | Allophanate + H2O + 3 H+ → 2 CO2 + 2 Ammonium | cytosol | 3.5.1.54 | Blautia_luti_DSM_14534.RAST.CDS.1762 and Blautia_luti_DSM_14534.RAST.CDS.1763 | -
arginine decarboxylase | L-arginine + H+ → agmatinium(2+) + CO2 | cytosol | 4.1.1.19 | Blautia_luti_DSM_14534.RAST.CDS.2649 or Blautia_luti_DSM_14534.RAST.CDS.1831 | -
agmatinase | agmatinium(2+) + H2O → Putrescine + Urea | cytosol | 3.5.3.11 | Blautia_luti_DSM_14534.RAST.CDS.1833 | -
urease | H2O + 2 H+ + Urea → CO2 + 2 Ammonium | cytosol | 3.5.1.5 | (Blautia_luti_DSM_14534.RAST.CDS.1173 and Blautia_luti_DSM_14534.RAST.CDS.1171 and Blautia_luti_DSM_14534.RAST.CDS.1172) or (Blautia_luti_DSM_14534.RAST.CDS.1178 and Blautia_luti_DSM_14534.RAST.CDS.1175 and Blautia_luti_DSM_14534.RAST.CDS.1177 and Blautia_luti_DSM_14534.RAST.CDS.1176) | -
Carbamate kinase | ATP + CO2 + Ammonium → ADP + Carbamoyl phosphate + 2 H+ | cytosol | - | Blautia_luti_DSM_14534.RAST.CDS.1385 or Blautia_luti_DSM_14534.RAST.CDS.1926 | -
L-Erythro-4-Hydroxyglutamate:2-Oxoglutarate Aminotransferase | 2-Oxoglutarate + erythro-4-hydroxy-L-glutamate(1-) → 4-hydroxy-2-oxoglutarate(2-) + L-glutamate | cytosol | 2.6.1.1 | Blautia_luti_DSM_14534.RAST.CDS.1255 or Blautia_luti_DSM_14534.RAST.CDS.2520 | -
2-dehydro-3-deoxy-phosphogluconate aldolase | 4-hydroxy-2-oxoglutarate(2-) ⇌ glyoxylate + Pyruvate | cytosol | 4.1.2.14 | Blautia_luti_DSM_14534.RAST.CDS.1821 and Blautia_luti_DSM_14534.RAST.CDS.1821 | -
methylthioadenosine nucleosidase | 5-Methylthioadenosine + H2O → 5-Methylthio-D-ribose + Adenine | cytosol | 3.2.2.16 | (Blautia_luti_DSM_14534.RAST.CDS.3482 or Blautia_luti_DSM_14534.RAST.CDS.2830) and (Blautia_luti_DSM_14534.RAST.CDS.2830 or Blautia_luti_DSM_14534.RAST.CDS.3482) | -
5-methylthioribose kinase | 5-Methylthio-D-ribose + ATP → 5-Methylthio-5-deoxy-D-ribose 1-phosphate + ADP + H+ | cytosol | 2.7.1.100 | Blautia_luti_DSM_14534.RAST.CDS.1477 | -
5-Methylthioribose-1-Phosphate Isomerase | 5-Methylthio-5-deoxy-D-ribose 1-phosphate ⇌ 5-Methylthio-5-deoxy-D-ribulose 1-phosphate | cytosol | 5.3.1.23 | Blautia_luti_DSM_14534.RAST.CDS.1478 | -
L-ProlineNADP+ 5-oxidoreductase | NADP+ + L-proline ⇌ 1-Pyrroline-5-carboxylate + 2 H+ + NADPH | cytosol | 1.5.1.2 | Blautia_luti_DSM_14534.RAST.CDS.3115 | -
L-ProlineNAD+ 5-Oxidoreductase | NAD+ + L-proline → 1-Pyrroline-5-carboxylate + 2 H+ + NADH | cytosol | 1.5.1.2, 1.5.99.8 | Blautia_luti_DSM_14534.RAST.CDS.3115 | -

Genes: Blautia_luti_DSM_14534.RAST.CDS.3196, Blautia_luti_DSM_14534.RAST.CDS.3195, Blautia_luti_DSM_14534.RAST.CDS.1833, Blautia_luti_DSM_14534.RAST.CDS.1762, Blautia_luti_DSM_14534.RAST.CDS.1763, Blautia_luti_DSM_14534.RAST.CDS.2649, Blautia_luti_DSM_14534.RAST.CDS.1831, Blautia_luti_DSM_14534.RAST.CDS.1385, Blautia_luti_DSM_14534.RAST.CDS.1926, Blautia_luti_DSM_14534.RAST.CDS.1821, Blautia_luti_DSM_14534.RAST.CDS.1255, Blautia_luti_DSM_14534.RAST.CDS.2520, Blautia_luti_DSM_14534.RAST.CDS.2057, Blautia_luti_DSM_14534.RAST.CDS.2060, Blautia_luti_DSM_14534.RAST.CDS.3482, Blautia_luti_DSM_14534.RAST.CDS.2830, Blautia_luti_DSM_14534.RAST.CDS.1478, Blautia_luti_DSM_14534.RAST.CDS.1477, Blautia_luti_DSM_14534.RAST.CDS.3198, Blautia_luti_DSM_14534.RAST.CDS.3115, Blautia_luti_DSM_14534.RAST.CDS.1173, Blautia_luti_DSM_14534.RAST.CDS.1171, Blautia_luti_DSM_14534.RAST.CDS.1172, Blautia_luti_DSM_14534.RAST.CDS.1178, Blautia_luti_DSM_14534.RAST.CDS.1175, Blautia_luti_DSM_14534.RAST.CDS.1177, Blautia_luti_DSM_14534.RAST.CDS.1176